Tyrosine metabolism - Klebsiella pneumoniae KCTC 2242
KEGG pathway kpo00350
Organism: Klebsiella pneumoniae KCTC 2242 (Prokaryotes > Bacteria > Enterobacteria > Klebsiella)
The steps and any description are KEGG's general ones. This genome's genes are matched to them by orthology.
Only part of this genome's gene assignments is listed here.
Class: Metabolism > Amino acid metabolism

## Homoprotocatechuate degradation, homoprotocatechuate => 2-oxohept-3-enedioate (module M00533, complete in this genome)
(1) 3,4-Dihydroxyphenylacetate <=> 2-Hydroxy-5-carboxymethylmuconate semialdehyde. 3,4-Dihydroxyphenylacetate + Oxygen <=> 2-Hydroxy-5-carboxymethylmuconate semialdehyde (R03303, EC 1.13.11.15). Catalysed by 3,4-dihydroxyphenylacetate 2,3-dioxygenase: KPN2242_02065.
(2) 2-Hydroxy-5-carboxymethylmuconate semialdehyde <=> 5-Carboxymethyl-2-hydroxymuconate. 2-Hydroxy-5-carboxymethylmuconate semialdehyde + NAD+ + H2O <=> 5-Carboxymethyl-2-hydroxymuconate + NADH + H+ (R04418, EC 1.2.1.60). Catalysed by 5-carboxymethyl-2-hydroxymuconic-semialdehyde dehydrogenase: KPN2242_02070.
(3) 5-Carboxymethyl-2-hydroxymuconate <=> 5-Carboxy-2-oxohept-3-enedioate (R04379, EC 5.3.3.10). Catalysed by 5-carboxymethyl-2-hydroxymuconate isomerase: KPN2242_02060.
(4) 5-Carboxy-2-oxohept-3-enedioate => 2-Hydroxyhepta-2,4-dienedioate. 5-Carboxy-2-oxohept-3-enedioate <=> 2-Hydroxyhepta-2,4-dienedioate + CO2 (R04380, EC 4.1.1.68). Catalysed by 5-oxopent-3-ene-1,2,5-tricarboxylate decarboxylase / 2-hydroxyhepta-2,4-diene-1,7-dioate isomerase: KPN2242_02075, KPN2242_02080.
(5) 2-Hydroxyhepta-2,4-dienedioate <=> 2-Oxohept-3-enedioate. 2-Oxohept-3-enedioate <=> 2-Hydroxyhepta-2,4-dienedioate (R04134, EC 5.3.3.-). Catalysed by 5-oxopent-3-ene-1,2,5-tricarboxylate decarboxylase / 2-hydroxyhepta-2,4-diene-1,7-dioate isomerase: KPN2242_02075, KPN2242_02080.

## Further reactions
  L-Tyrosine <=> 3-(4-Hydroxyphenyl)pyruvate. L-Tyrosine + 2-Oxoglutarate <=> 3-(4-Hydroxyphenyl)pyruvate + L-Glutamate (R00734, EC 2.6.1.1, 2.6.1.57, 2.6.1.9). Catalysed by aspartate aminotransferase: KPN2242_03805; aspartate aminotransferase: KPN2242_07845; histidinol-phosphate aminotransferase: KPN2242_15445; aromatic-amino-acid transaminase: KPN2242_00245, KPN2242_09935.
  3,4-Dihydroxyphenylacetaldehyde => 3,4-Dihydroxyphenylacetate. 3,4-Dihydroxyphenylacetaldehyde + NAD+ + H2O <=> 3,4-Dihydroxyphenylacetate + NADH + H+ (R03300, EC 1.2.1.39). Catalysed by phenylacetaldehyde dehydrogenase: KPN2242_05495, KPN2242_10050.
  Tyramine => 4-Hydroxyphenylacetaldehyde. Tyramine + H2O + Oxygen <=> 4-Hydroxyphenylacetaldehyde + Ammonia + Hydrogen peroxide (R02382, EC 1.4.3.21). Catalysed by primary-amine oxidase: tynA (KPN2242_10115).
  4-Hydroxyphenylacetaldehyde <=> 4-Hydroxyphenylacetate. 4-Hydroxyphenylacetaldehyde + NAD+ + H2O <=> 4-Hydroxyphenylacetate + NADH + H+ (R02695, EC 1.2.1.39). Catalysed by phenylacetaldehyde dehydrogenase: KPN2242_05495, KPN2242_10050.
  4-Hydroxyphenylacetate => 3,4-Dihydroxyphenylacetate. 4-Hydroxyphenylacetate + Oxygen + NADH + H+ <=> 3,4-Dihydroxyphenylacetate + NAD+ + H2O (R02698, EC 1.14.14.9). Catalysed by 4-hydroxyphenylacetate 3-monooxygenase: KPN2242_02035; flavin reductase (NADH): hpaC (KPN2242_02030).
  4-Hydroxyphenylacetaldehyde => 4-Hydroxyphenylethanol. 4-Hydroxyphenylethanol + NAD+ <=> 4-Hydroxyphenylacetaldehyde + NADH + H+ (R04304, EC 1.1.1.90). Catalysed by aryl-alcohol dehydrogenase: KPN2242_12655.
  2,4-Dihydroxyhept-2-enedioate => Succinate semialdehyde. Succinate semialdehyde + Pyruvate <=> 2,4-Dihydroxyhept-2-enedioate (R01647, EC 4.1.2.52). Catalysed by 4-hydroxy-2-oxoheptanedioate aldolase: KPN2242_02050.
  Succinate semialdehyde => Succinate. Succinate semialdehyde + NAD+ + H2O <=> Succinate + NADH + H+ (R00713, EC 1.2.1.16). Catalysed by succinate-semialdehyde dehydrogenase / glutarate-semialdehyde dehydrogenase: KPN2242_01995, gabD (KPN2242_03700), KPN2242_08120.
  Succinate semialdehyde => Succinate. Succinate semialdehyde + NADP+ + H2O <=> Succinate + NADPH + H+ (R00714, EC 1.2.1.16, 1.2.1.79). Catalysed by succinate-semialdehyde dehydrogenase / glutarate-semialdehyde dehydrogenase: KPN2242_01995, gabD, KPN2242_08120.
  Dopamine => 3,4-Dihydroxyphenylacetaldehyde. Dopamine + H2O + Oxygen <=> 3,4-Dihydroxyphenylacetaldehyde + Ammonia + Hydrogen peroxide (R04300, EC 1.4.3.21). Catalysed by primary-amine oxidase: tynA.
  3-Hydroxyphenylacetate => 3,4-Dihydroxyphenylacetate. 3-Hydroxyphenylacetate + Oxygen + NADH + H+ <=> 3,4-Dihydroxyphenylacetate + NAD+ + H2O (R03299, EC 1.14.14.9). Catalysed by 4-hydroxyphenylacetate 3-monooxygenase: KPN2242_02035; flavin reductase (NADH): hpaC.
  (R)-3-(4-Hydroxyphenyl)lactate <=> 3-(4-Hydroxyphenyl)pyruvate. (R)-3-(4-Hydroxyphenyl)lactate + NAD+ <=> 3-(4-Hydroxyphenyl)pyruvate + NADH + H+ (R03337, EC 1.1.1.237). Catalysed by hydroxycarboxylate dehydrogenase B: KPN2242_13400.
  (R)-3-(4-Hydroxyphenyl)lactate <=> 3-(4-Hydroxyphenyl)pyruvate. (R)-3-(4-Hydroxyphenyl)lactate + NADP+ <=> 3-(4-Hydroxyphenyl)pyruvate + NADPH + H+ (R03339, EC 1.1.1.237). Catalysed by hydroxycarboxylate dehydrogenase B: KPN2242_13400.
  3,4-Dihydroxyphenylethyleneglycol <=> 3,4-Dihydroxymandelaldehyde. 3,4-Dihydroxyphenylethyleneglycol + NAD+ <=> 3,4-Dihydroxymandelaldehyde + NADH + H+ (R04880, EC 1.1.1.1). Catalysed by alcohol dehydrogenase: KPN2242_24075; S-(hydroxymethyl)glutathione dehydrogenase / alcohol dehydrogenase: KPN2242_12690; acetaldehyde dehydrogenase / alcohol dehydrogenase: KPN2242_14015; alcohol dehydrogenase, propanol-preferring: KPN2242_12185.

## Modules complete in this genome
  Homoprotocatechuate degradation, homoprotocatechuate => 2-oxohept-3-enedioate (M00533)
